One subsystem of iAH991_rebuilt (Unsaif/metabolic_modelling_advancements), a genome-scale metabolic model of Bacteroides thetaiotaomicron VPI-5482: 23 reactions and 10 genes.

reaction | equation | compartment | EC | gene rule | PMID
acetolactate synthase | proton + 2 pyruvate -> CO2 + (S)-2-Acetolactate | cytosol | 4.1.3.18 | BT_2076 and BT_2077 | -
ketol-acid reductoisomerase (2,3-dihydroxy-3-methylbutanoate) | Nicotinamide adenine dinucleotide phosphate + (R)-2,3-Dihydroxy-3-methylbutanoate <-> proton + Nicotinamide adenine dinucleotide phosphate - reduced + (S)-2-Acetolactate | cytosol | 1.1.1.86 | BT_2074 | -
citramalate synthase | H2O + pyruvate + Acetyl-CoA <-> proton + Coenzyme A + (R)-2-Methylmalate | cytosol | 2.3.1.182 | BT_1858 | -
(R)-2-methylmalate dehydratase | (R)-2-Methylmalate <-> H2O + 2-Methylmaleate | cytosol | 4.2.1.35 | BT_1859 and BT_1860 | -
3-isopropylmalate/(R)-2-methylmalate dehydratase | H2O + 2-Methylmaleate <-> D-erythro-3-Methylmalate | cytosol | 4.2.1.35 | BT_1859 and BT_1860 | -
(2R,3S)-3-methylmalate:NAD+ oxidoreductase | D-erythro-3-Methylmalate + Nicotinamide adenine dinucleotide -> CO2 + Nicotinamide adenine dinucleotide - reduced + 2-Oxobutanoate | cytosol | 1.1.1.85 | BT_1857 | -
2-aceto-2-hydroxybutanoate synthase | proton + pyruvate + 2-Oxobutanoate -> CO2 + (S)-2-Aceto-2-hydroxybutanoate | cytosol | 2.2.1.6 | BT_2076 and BT_2077 | -
ketol-acid reductoisomerase (2-Acetolactate) | proton + Nicotinamide adenine dinucleotide phosphate - reduced + (S)-2-Aceto-2-hydroxybutanoate <-> Nicotinamide adenine dinucleotide phosphate + (R)-2,3-Dihydroxy-3-methylpentanoate | cytosol | 1.1.1.86 | BT_2074 | -
Dihydroxy-acid dehydratase (2,3-dihydroxy-3-methylpentanoate) | (R)-2,3-Dihydroxy-3-methylpentanoate -> H2O + (S)-3-Methyl-2-oxopentanoate | cytosol | 4.2.1.9 | BT_2078 | -
isoleucine transaminase | 2-Oxoglutarate + L-Isoleucine <-> L-Glutamate + (S)-3-Methyl-2-oxopentanoate | cytosol | 2.6.1.42 | BT_3892 | -
2-oxoisovalerate dehydrogenase (acylating; 3-methyl-2-oxopentanoate) | Coenzyme A + Nicotinamide adenine dinucleotide + (S)-3-Methyl-2-oxopentanoate -> 2-Methylbutanoyl-CoA + CO2 + Nicotinamide adenine dinucleotide - reduced | cytosol | 1.2.1.25 | - | -
leucine transaminase | 2-Oxoglutarate + L-Leucine <-> L-Glutamate + 4-Methyl-2-oxopentanoate | cytosol | 2.6.1.6 | BT_3892 | -
2-oxoisovalerate dehydrogenase (acylating; 4-methyl-2-oxopentaoate) | Coenzyme A + Nicotinamide adenine dinucleotide + 4-Methyl-2-oxopentanoate <-> CO2 + Nicotinamide adenine dinucleotide - reduced + Isovaleryl-CoA | cytosol | 1.2.1.25 | - | -
valine transaminase | 2-Oxoglutarate + L-Valine <-> L-Glutamate + 3-Methyl-2-oxobutanoate | cytosol | 2.6.1.42 | BT_3892 | -
2-isopropylmalate synthase | H2O + Acetyl-CoA + 3-Methyl-2-oxobutanoate -> proton + Coenzyme A + 3-Carboxy-3-hydroxy-4-methylpentanoate | cytosol | 4.1.3.12 | BT_1861 | 6440485
2-isopropylmalate hydratase | H2O + 2-Isopropylmaleate <-> 3-Carboxy-3-hydroxy-4-methylpentanoate | cytosol | 4.2.1.33 | BT_1859 and BT_1860 | -
2-oxoisovalerate dehydrogenase (acylating; 3-methyl-2-oxobutanoate) | Coenzyme A + Nicotinamide adenine dinucleotide + 3-Methyl-2-oxobutanoate -> CO2 + Nicotinamide adenine dinucleotide - reduced + Isobutyryl-CoA | cytosol | 1.2.1.25 | - | -
dihydroxy-acid dehydratase (2,3-dihydroxy-3-methylbutanoate) | (R)-2,3-Dihydroxy-3-methylbutanoate -> H2O + 3-Methyl-2-oxobutanoate | cytosol | 4.2.1.9 | BT_2078 | -
3-isopropylmalate dehydrogenase (EC 1.1.1.85) | Nicotinamide adenine dinucleotide + 3-Carboxy-2-hydroxy-4-methylpentanoate <-> proton + Nicotinamide adenine dinucleotide - reduced + 3-Carboxy-4-methyl-2-oxopentanoate | cytosol | 1.1.1.85 | BT_1857 | 8569539
2-Oxo-4-methyl-3-carboxypentanoate decarboxylation | proton + 3-Carboxy-4-methyl-2-oxopentanoate -> CO2 + 4-Methyl-2-oxopentanoate | cytosol | 1.1.1.85 | - | -
3-isopropylmalate dehydratase | 3-Carboxy-2-hydroxy-4-methylpentanoate <-> H2O + 2-Isopropylmaleate | cytosol | 4.2.1.33 | BT_1859 and BT_1860 | -
Leucine oxidation by gut bacteria | 2 H2O + 3 L-Leucine -> CO2 + 3 Ammonium + 2 Isocaproate + Isovalerate, 3-Methylbutanoate | cytosol | - | - | 1541601, 3572204, 16887608
Valine oxidation by gut bacteria | 4 H2O + 5 L-Valine -> proton + CO2 + 5 Ammonium + 6 Isobutyrate, 2-Methylpropanoate | cytosol | - | - | 3572204, 16887608

Subsystem: Valine, Leucine, and Isoleucine Metabolism